Pathway: Pantothenate and CoA biosynthesis - Granulibacter bethesdensis CGDNIH1
KEGG pathway gbe00770
Organism: Granulibacter bethesdensis CGDNIH1 (Prokaryotes > Bacteria > Alphaproteobacteria > Granulibacter)
The steps and any description are KEGG's general ones. This genome's genes are matched to them by orthology.
Class: Metabolism > Metabolism of cofactors and vitamins

Coenzyme A biosynthesis, pantothenate => CoA (module M00120, complete in this genome)
(1) Pantothenate => D-4'-Phosphopantothenate. ATP + Pantothenate <=> ADP + D-4'-Phosphopantothenate (R03018, EC 2.7.1.33). Catalysed by type III pantothenate kinase: GbCGDNIH1_1287.
(2) D-4'-Phosphopantothenate => (R)-4'-Phosphopantothenoyl-L-cysteine. CTP + D-4'-Phosphopantothenate + L-Cysteine <=> CMP + Diphosphate + (R)-4'-Phosphopantothenoyl-L-cysteine (R04231, EC 6.3.2.5). Catalysed by phosphopantothenoylcysteine decarboxylase / phosphopantothenate---cysteine ligase: GbCGDNIH1_0157.
(3) (R)-4'-Phosphopantothenoyl-L-cysteine => Pantetheine 4'-phosphate. (R)-4'-Phosphopantothenoyl-L-cysteine <=> Pantetheine 4'-phosphate + CO2 (R03269, EC 4.1.1.36). Catalysed by phosphopantothenoylcysteine decarboxylase / phosphopantothenate---cysteine ligase: GbCGDNIH1_0157.
(4) Pantetheine 4'-phosphate <=> Dephospho-CoA. ATP + Pantetheine 4'-phosphate <=> Diphosphate + Dephospho-CoA (R03035, EC 2.7.7.3). Catalysed by pantetheine-phosphate adenylyltransferase: GbCGDNIH1_1218.
(5) Dephospho-CoA => CoA. ATP + Dephospho-CoA <=> ADP + CoA (R00130, EC 2.7.1.24). Catalysed by dephospho-CoA kinase: GbCGDNIH1_2143.

Pantothenate biosynthesis, valine/L-aspartate => pantothenate (module M00119, partly present)
(1) L-Valine <=> 3-Methyl-2-oxobutanoic acid. L-Valine + 2-Oxoglutarate <=> 3-Methyl-2-oxobutanoic acid + L-Glutamate (R01214, EC 2.6.1.42). Catalysed by branched-chain amino acid aminotransferase: GbCGDNIH1_0739, GbCGDNIH1_0761.
(2) 3-Methyl-2-oxobutanoic acid => 2-Dehydropantoate. 5,10-Methylenetetrahydrofolate + 3-Methyl-2-oxobutanoic acid + H2O <=> Tetrahydrofolate + 2-Dehydropantoate (R01226, EC 2.1.2.11). Catalysed by 3-methyl-2-oxobutanoate hydroxymethyltransferase: GbCGDNIH1_1251.
(3) 2-Dehydropantoate <=> (R)-Pantoate. (R)-Pantoate + NADP+ <=> 2-Dehydropantoate + NADPH + H+ (R02472, EC 1.1.1.169). Catalysed by 2-dehydropantoate 2-reductase: GbCGDNIH1_0789.
(4) New starting compound: L-Aspartate => beta-Alanine. Reaction R00489. No gene is listed for this step.
(5) (R)-Pantoate + beta-Alanine => Pantothenate. ATP + (R)-Pantoate + beta-Alanine <=> AMP + Diphosphate + Pantothenate (R02473, EC 6.3.2.1). Catalysed by pantoate--beta-alanine ligase: GbCGDNIH1_0758.

Further reactions
  Pantetheine 4'-phosphate <=> Dephospho-CoA. Dephospho-CoA + H2O <=> Pantetheine 4'-phosphate + AMP (R03036, EC 3.6.1.9). Catalysed by nucleoside triphosphate diphosphatase: GbCGDNIH1_1126.
  CoA + Apo-[acyl-carrier protein] => Acyl-carrier protein + Adenosine 3',5'-bisphosphate. CoA + Apo-[acyl-carrier protein] <=> Adenosine 3',5'-bisphosphate + Acyl-carrier protein (R01625, EC 2.7.8.7, 2.7.8.-). Catalysed by holo-[acyl-carrier protein] synthase: GbCGDNIH1_0990; 4'-phosphopantetheinyl transferase: GbCGDNIH1_0066.
  Pyruvate => (S)-2-Acetolactate. (S)-2-Acetolactate + CO2 <=> 2 Pyruvate (R00226, EC 2.2.1.6). Catalysed by acetolactate synthase I/II/III large subunit: GbCGDNIH1_1481; acetolactate synthase I/III small subunit: GbCGDNIH1_1480.
  (S)-2-Acetolactate => (R)-2,3-Dihydroxy-3-methylbutanoate. (R)-2,3-Dihydroxy-3-methylbutanoate + NADP+ <=> (S)-2-Acetolactate + NADPH + H+ (R04439, EC 1.1.1.86). Catalysed by ketol-acid reductoisomerase: GbCGDNIH1_1478.
  (R)-2,3-Dihydroxy-3-methylbutanoate => 3-Methyl-2-oxobutanoic acid. (R)-2,3-Dihydroxy-3-methylbutanoate <=> 3-Methyl-2-oxobutanoic acid + H2O (R04441, EC 4.2.1.9). Catalysed by dihydroxy-acid dehydratase: GbCGDNIH1_1938.
  3-Ureidopropionate => beta-Alanine. 3-Ureidopropionate + H2O <=> beta-Alanine + CO2 + Ammonia (R00905, EC 3.5.1.6). Catalysed by beta-ureidopropionase / N-carbamoyl-L-amino-acid hydrolase: GbCGDNIH1_0310.
  Pantetheine => Pantetheine 4'-phosphate. ATP + Pantetheine <=> ADP + Pantetheine 4'-phosphate (R02971, EC 2.7.1.33). Catalysed by type III pantothenate kinase: GbCGDNIH1_1287.
  N-((R)-Pantothenoyl)-L-cysteine => (R)-4'-Phosphopantothenoyl-L-cysteine. ATP + N-((R)-Pantothenoyl)-L-cysteine <=> ADP + (R)-4'-Phosphopantothenoyl-L-cysteine (R04391, EC 2.7.1.33). Catalysed by type III pantothenate kinase: GbCGDNIH1_1287.

Modules complete in this genome
  Valine/isoleucine biosynthesis, pyruvate => valine / 2-oxobutanoate => isoleucine (M00019)
  Coenzyme A biosynthesis, pantothenate => CoA (M00120)
